modelseed (mishakula-group/BioEMMA_article): Phenylalanine metabolism
Organism: an organism or community that the file does not name
22 reactions and 32 genes.
The model file names no subsystems; reactions are grouped by the subsystem or pathway that their identifiers have in BiGG, VMH, KEGG or MetaCyc, so a group may be only a fragment of its pathway.

reaction | equation | compartment | EC | gene rule | PMID
rxn01843_c0: 2-phenylacetamide amidohydrolase | H2O + H+ + 2-Phenylacetamide <=> NH3 + PACT | cytosol | 3.5.1.4 | BJKHBEAE_03795 | -
rxn01842_c0: Phenylacetate:CoA ligase | ATP + CoA + PACT => PPi + AMP + 2 H+ + Phenylacetyl-CoA | cytosol | 6.2.1.30 | BJKHBEAE_04014 | -
rxn16679_c0: phenylacetyl-CoA:oxygen oxidoreductase (1,2-epoxidizing) | NADPH + O2 + H+ + Phenylacetyl-CoA => H2O + NADP + 2-(1,2-Epoxy-1,2-dihydrophenyl)acetyl-CoA | cytosol | 1.14.13.149 | BJKHBEAE_04006 or BJKHBEAE_04005 or BJKHBEAE_04007 or BJKHBEAE_04008 or BJKHBEAE_04004 | -
rxn01840_c0: Phenylacetaldehyde:NAD+ oxidoreductase | H2O + NAD + alpha-Tolualdehyde <=> NADH + H+ + PACT | cytosol | 1.2.1.39, 1.2.1.5 | BJKHBEAE_04001 | -
rxn00171_c0: acetaldehyde:NAD+ oxidoreductase (CoA-acetylating) | NAD + CoA + Acetaldehyde <=> NADH + Acetyl-CoA + H+ | cytosol | 1.2.1.10 | BJKHBEAE_02963 or BJKHBEAE_01515 or BJKHBEAE_03340 or BJKHBEAE_02770 or BJKHBEAE_03868 or BJKHBEAE_01252 or BJKHBEAE_01515 | -
rxn00598_c0: Succinyl-CoA:acetyl-CoA C-acyltransferase | Acetyl-CoA + 5 H+ + Succinyl-CoA => CoA + 3-Oxoadipyl-CoA | cytosol | 2.3.1.-, 2.3.1.16, 2.3.1.174 | BJKHBEAE_04013 | -
rxn04750_c0: (S)-3-hydroxyacyl-CoA:NAD+ oxidoreductase | NAD + 4 H+ + (3S)-3-Hydroxyadipyl-CoA <=> NADH + 3-Oxoadipyl-CoA | cytosol | 1.1.1.157, 1.1.1.35 | BJKHBEAE_03119 or BJKHBEAE_00963 | -
rxn16680_c0: 3-oxo-5,6-dehydrosuberyl-CoA thiolase | CoA + (5Z)-7-carboxy-3-oxohept-5-enoyl-CoA <=> Acetyl-CoA + 5-Carboxy-2-pentenoyl-CoA | cytosol | 2.3.1.16 | BJKHBEAE_04010 or BJKHBEAE_04013 | -
rxn04751_c0: (3S)-3-hydroxyacyl-CoA hydro-lyase | H2O + 5-Carboxy-2-pentenoyl-CoA <=> H+ + (3S)-3-Hydroxyadipyl-CoA | cytosol | 4.2.1.17 | BJKHBEAE_04009 | -
rxn04598_c0: trans-Cinnamate,NADH:oxygen oxidoreductase (2,3-hydroxylating) | NADH + O2 + H+ + (E)-Cinnamate => NAD + cis-3-(3-Carboxyethenyl)-3,5-cyclohexadiene-1,2-diol | cytosol | 1.14.12.19 | BJKHBEAE_01164 or BJKHBEAE_01165 or BJKHBEAE_01166 | -
rxn04600_c0: (2E)-3-(cis-5,6-dihydroxycyclohexa-1,3-dien-1-yl)prop-2-enoate:NAD+ oxidoreductase | NAD + cis-3-(3-Carboxyethenyl)-3,5-cyclohexadiene-1,2-diol <=> NADH + H+ + 2,3-dihydroxicinnamic acid | cytosol | 1.3.1.87 | BJKHBEAE_01163 | -
rxn04603_c0: 2,3-dihydroxycinnamate 1,2-dioxygenase | O2 + 2,3-dihydroxicinnamic acid => H+ + 2-Hydroxy-6-ketononatrienedioate | cytosol | 1.13.11.16 | BJKHBEAE_03362 | -
rxn04604_c0: 2-hydroxy-6-ketononotrienedioate hydrolase | H2O + 2-Hydroxy-6-ketononatrienedioate => H+ + Fumarate + Oxopent-4-enoate | cytosol | 3.7.1.-, 3.7.1.14 | BJKHBEAE_03363 | -
rxn01893_c0: 2-oxopent-4-enoate hydratase | H2O + Oxopent-4-enoate => 4-Hydroxy-2-oxovalerate | cytosol | 4.2.1.80 | BJKHBEAE_03364 | -
rxn00540_c0: 4-hydroxy-2-oxopentanoate pyruvate-lyase (acetaldehyde-forming) | Pyruvate + Acetaldehyde <=> 4-Hydroxy-2-oxovalerate | cytosol | 4.1.3.39 | BJKHBEAE_03366 | -
rxn04597_c0: 3-phenylpropanoate,NADH:oxygen oxidoreductase (2,3-hydroxylating) | NADH + O2 + H+ + Phenylpropanoate => NAD + cis-3-(3-carboxyethyl)-3,5-cyclohexadiene-1,2-diol | cytosol | 1.14.12.19 | (BJKHBEAE_01164 and BJKHBEAE_01162) or BJKHBEAE_01165 or BJKHBEAE_01166 | -
rxn04599_c0: 3-(cis-5,6-dihydroxycyclohexa-1,3-dien-1-yl)propanoate:NAD+ oxidoreductase | NAD + cis-3-(3-carboxyethyl)-3,5-cyclohexadiene-1,2-diol <=> NADH + H+ + 2,3-Dihydroxyphenylpropanoate | cytosol | 1.3.1.87 | BJKHBEAE_01163 | -
rxn03038_c0: 2,3-dihydroxypheylpropionate 1,2-dioxygenase | O2 + 2,3-Dihydroxyphenylpropanoate => H+ + 2-Hydroxy-6-oxonona-2,4-diene-1,9-dioate | cytosol | 1.13.11.16 | BJKHBEAE_03362 | -
rxn01895_c0: 2-Hydroxy-6-oxonona-2,4-diene-1,9-dioate succinylhydrolase | H2O + 2-Hydroxy-6-oxonona-2,4-diene-1,9-dioate => Succinate + H+ + Oxopent-4-enoate | cytosol | 3.7.1.-, 3.7.1.14 | BJKHBEAE_03363 | -
rxn04602_c0: (2E)-3-(3-hydroxyphenyl)prop-2-enoate,NADH:oxygen oxidoreductase (2-hydroxylating) | NADH + O2 + H+ + 3-Coumaric acid => H2O + NAD + 2,3-dihydroxicinnamic acid | cytosol | 1.14.13.127 | BJKHBEAE_03361 | -
rxn04601_c0: 3-(3-hydroxyphenyl)propanoate,NADH:oxygen oxidoreductase (2-hydroxylating) | NADH + O2 + H+ + Dihydro-3-coumaric acid => H2O + NAD + 2,3-Dihydroxyphenylpropanoate | cytosol | 1.14.13.127 | BJKHBEAE_03361 | -
rxn00493_c0: L-Phenylalanine:2-oxoglutarate aminotransferase | 2-Oxoglutarate + L-Phenylalanine <=> L-Glutamate + Phenylpyruvate | cytosol | 2.6.1.1, 2.6.1.5, 2.6.1.57 | BJKHBEAE_00475 or BJKHBEAE_04028 or BJKHBEAE_01739 | -

Genes: BJKHBEAE_01163, BJKHBEAE_03795, BJKHBEAE_02963, BJKHBEAE_01515, BJKHBEAE_03340, BJKHBEAE_02770, BJKHBEAE_03868, BJKHBEAE_01252, BJKHBEAE_03362, BJKHBEAE_01164, BJKHBEAE_01165, BJKHBEAE_01166, BJKHBEAE_01162, BJKHBEAE_03363, BJKHBEAE_04014, BJKHBEAE_03119, BJKHBEAE_00963, BJKHBEAE_03366, BJKHBEAE_04001, BJKHBEAE_03361, BJKHBEAE_03364, BJKHBEAE_04013, BJKHBEAE_04009, BJKHBEAE_00475, BJKHBEAE_04028, BJKHBEAE_01739, BJKHBEAE_04010, BJKHBEAE_04006, BJKHBEAE_04005, BJKHBEAE_04007, BJKHBEAE_04008, BJKHBEAE_04004